Pentose phosphate pathway in Campylobacter coli 80352
Subsystem of AGORA2 Campylobacter coli 80352, a genome-scale metabolic model of Campylobacter coli 80352, version 2.01. It holds 8 reactions and 13 genes.

1. Sedoheptulose 1,7-bisphosphate D-glyceraldehyde-3-phosphate-lyase (FBA3), EC 4.1.2.13
   Sedoheptulose 1,7-bisphosphate ⇌ Dihydroxyacetone phosphate + D-Erythrose 4-phosphate  (cytosol)
   Genes: CCO14_RS08005

2. Transaldolase (TALA), EC 2.2.1.2
   Glyceraldehyde 3-phosphate + Sedoheptulose 7-phosphate ⇌ D-Erythrose 4-phosphate + D-Fructose 6-phosphate  (cytosol)
   Genes: (CCO14_RS00140 or FOC43_RS06105) or FOC43_RS01170

3. Transketolase (TKT2), EC 2.2.1.1
   D-Erythrose 4-phosphate + D-xylulose 5-phosphate(2-) ⇌ D-Fructose 6-phosphate + Glyceraldehyde 3-phosphate  (cytosol)
   Genes: WP_002781963.1 or CCO14_RS03325

4. D-xylulose-5-phosphate:thiamin diphosphate glycolaldehydetransferase (TDPGAT)
   H+ + Thiamine diphosphate + D-xylulose 5-phosphate(2-) ⇌ alpha,beta-Dihydroxyethyl-ThDP + Glyceraldehyde 3-phosphate  (cytosol)
   Genes: WP_002778183.1

5. Transketolase (TKT1), EC 2.2.1.1
   alpha-D-Ribose 5-phosphate + D-xylulose 5-phosphate(2-) ⇌ Glyceraldehyde 3-phosphate + Sedoheptulose 7-phosphate  (cytosol)
   Genes: CCO14_RS03325 or WP_002781963.1

6. Phosphoribosylpyrophosphate Synthetase (PRPPS), EC 2.7.6.1
   ATP + alpha-D-Ribose 5-phosphate ⇌ AMP + H+ + 5-Phospho-alpha-D-ribose 1-diphosphate  (cytosol)
   Genes: CCO14_RS08340 or FOC43_RS02890

7. Ribose-5-Phosphate Isomerase (RPI), EC 5.3.1.6
   alpha-D-Ribose 5-phosphate ⇌ D-ribulose 5-phosphate(2-)  (cytosol)
   Genes: rpiB or CCO14_RS08375

8. Ribulose 5-Phosphate 3-Epimerase (RPE), EC 5.1.3.1
   D-ribulose 5-phosphate(2-) ⇌ D-xylulose 5-phosphate(2-)  (cytosol)
   Genes: CCO14_RS05000 or rpe